A KEGG organism pathway
Organism: Paenibacillus lautus (Prokaryotes > Bacteria > Bacilli > Paenibacillus) (part 2 of 3)
Projected from a reference pathway through KEGG orthologs, so not all of it need apply to this organism.

Reaction sequence 16 (genes listed for only part of it):
(5) N-(L-Arginino)succinate <=> L-Arginine. N-(L-Arginino)succinate <=> Fumarate + L-Arginine (R01086, EC 4.3.2.1). Catalysed by argininosuccinate lyase: argH (D5F53_00635).
(6) L-Arginine <=> CO2 + Ammonia. Reaction R13308. No gene is listed for this step.

Reaction sequence 17 (genes listed for only part of it):
(1) Acetyl-CoA + Oxaloacetate <=> Citrate. Citrate + CoA <=> Acetyl-CoA + H2O + Oxaloacetate (R00351, EC 2.3.3.1, 2.3.3.5). Catalysed by citrate synthase: D5F53_05270.
(2) Citrate <=> cis-Aconitate. Citrate <=> cis-Aconitate + H2O (R01325, EC 4.2.1.3). Catalysed by aconitate hydratase: acnA (D5F53_25270).
(3) cis-Aconitate <=> Isocitrate. Isocitrate <=> cis-Aconitate + H2O (R01900, EC 4.2.1.3). Catalysed by aconitate hydratase: acnA.
(4) Isocitrate <=> Glyoxylate. Reaction R00479. No gene is listed for this step.
(5) Acetyl-CoA + Glyoxylate => (S)-Malate. Reaction R00472 or R00473 then R10612. No gene is listed for this step.
(6) (S)-Malate <=> Oxaloacetate. (S)-Malate + NAD+ <=> Oxaloacetate + NADH + H+ (R00342, EC 1.1.1.37). Catalysed by malate dehydrogenase: mdh (D5F53_05280).

Reaction sequence 18:
(1) Chorismate <=> Prephenate (R01715, EC 5.4.99.5). Catalysed by chorismate mutase: aroH (D5F53_18620); chorismate mutase: D5F53_21970; 3-deoxy-7-phosphoheptulonate synthase / chorismate mutase: aroF.
(2) Prephenate <=> Phenylpyruvate. Prephenate <=> Phenylpyruvate + H2O + CO2 (R01373, EC 4.2.1.51, 4.2.1.91). Catalysed by cyclohexadienyl dehydratase: D5F53_25650; prephenate dehydratase: D5F53_21950.
(3) Phenylpyruvate <=> L-Phenylalanine. L-Phenylalanine + 2-Oxoglutarate <=> Phenylpyruvate + L-Glutamate (R00694, EC 2.6.1.9). Catalysed by histidinol-phosphate aminotransferase: D5F53_16800, D5F53_18585.

Reaction sequence 19 (genes listed for only part of it):
(1) D-Glucose 1-phosphate <=> ADP-glucose. ATP + D-Glucose 1-phosphate <=> Diphosphate + ADP-glucose (R00948, EC 2.7.7.27). Catalysed by glucose-1-phosphate adenylyltransferase: D5F53_17555, glgD (D5F53_22295), D5F53_22300.
(2) ADP-glucose <=> Amylose. ADP-glucose + Amylose <=> ADP + Amylose (R02421, EC 2.4.1.21). Catalysed by starch synthase: glgA (D5F53_17545).
(3) Amylose <=> Starch (R02110, EC 2.4.1.18). Catalysed by 1,4-alpha-glucan branching enzyme: glgB (D5F53_17550).
(4) Starch <=> Maltodextrin. Reaction R11261. No gene is listed for this step.
(5) Maltodextrin <=> 1-alpha-D-[(1->4)-alpha-D-Glucosyl](n-1)-alpha-D-glucopyranoside. Reaction R01824. No gene is listed for this step.
(6) 1-alpha-D-[(1->4)-alpha-D-Glucosyl](n-1)-alpha-D-glucopyranoside <=> alpha,alpha-Trehalose. Reaction R11256. No gene is listed for this step.

Further reactions:
trans,trans-Farnesyl diphosphate <=> Presqualene diphosphate. 2 trans,trans-Farnesyl diphosphate <=> Diphosphate + Presqualene diphosphate (R00702, EC 2.5.1.21). Catalysed by farnesyl-diphosphate farnesyltransferase: D5F53_12750.
Presqualene diphosphate <=> Squalene. Presqualene diphosphate + NADPH + H+ <=> Diphosphate + Squalene + NADP+ (R02872, EC 2.5.1.21). Catalysed by farnesyl-diphosphate farnesyltransferase: D5F53_12750.
3-Oxo-OPC8-CoA <=> OPC6-CoA. OPC6-CoA + Acetyl-CoA <=> CoA + 3-Oxo-OPC8-CoA (R07891, EC 2.3.1.16). Catalysed by acetyl-CoA acyltransferase: D5F53_28260.
3-Oxo-OPC6-CoA <=> OPC4-CoA. OPC4-CoA + Acetyl-CoA <=> CoA + 3-Oxo-OPC6-CoA (R07895, EC 2.3.1.16). Catalysed by acetyl-CoA acyltransferase: D5F53_28260.
3-Oxo-OPC4-CoA <=> (+)-7-Isojasmonic acid CoA. (+)-7-Isojasmonic acid CoA + Acetyl-CoA <=> CoA + 3-Oxo-OPC4-CoA (R07899, EC 2.3.1.16). Catalysed by acetyl-CoA acyltransferase: D5F53_28260.
Acetyl-CoA <=> Acetoacetyl-CoA. 2 Acetyl-CoA <=> CoA + Acetoacetyl-CoA (R00238, EC 2.3.1.16). Catalysed by acetyl-CoA acyltransferase: D5F53_28260.
trans-Anhydromevalonate 5-phosphate <=> Isopentenyl phosphate. trans-Anhydromevalonate 5-phosphate <=> Isopentenyl phosphate + CO2 (R12895, EC 4.1.1.126). Catalysed by flavin prenyltransferase: D5F53_18650.
Chorismate <=> Isochorismate (R01717, EC 5.4.4.2). Catalysed by isochorismate synthase: dhbC (D5F53_07320).
2-Phosphoglycolate <=> Glycolate. 2-Phosphoglycolate + H2O <=> Glycolate + Orthophosphate (R01334, EC 3.1.3.18). Catalysed by phosphoglycolate phosphatase: D5F53_05155, D5F53_18385, D5F53_21575.
Glycolate + Oxygen <=> Glyoxylate + Hydrogen peroxide (R00475, EC 1.1.3.15). Catalysed by glycolate dehydrogenase FAD-linked subunit: D5F53_01820, D5F53_05720; glycolate dehydrogenase iron-sulfur subunit: D5F53_01825, D5F53_05715.
Hydrogen peroxide <=> Oxygen. 2 Hydrogen peroxide <=> Oxygen + 2 H2O (R00009, EC 1.11.1.6). Catalysed by catalase: D5F53_12035, D5F53_14295, D5F53_31755, D5F53_31860.
Glyoxylate + L-Glutamate <=> 2-Oxoglutarate + Glycine. Glycine + 2-Oxoglutarate <=> Glyoxylate + L-Glutamate (R00372, EC 2.6.1.44, 2.6.1.-). Catalysed by alanine-glyoxylate transaminase / (R)-3-amino-2-methylpropionate-pyruvate transaminase: D5F53_26405; 2-aminoadipate transaminase: D5F53_04635.
Glycine <=> L-Serine. 5,10-Methylenetetrahydrofolate + Glycine + H2O <=> Tetrahydrofolate + L-Serine (R00945, EC 2.1.2.1). Catalysed by glycine hydroxymethyltransferase: D5F53_00265.
Glycine <=> Ammonia. Glycine + Tetrahydrofolate + NAD+ <=> 5,10-Methylenetetrahydrofolate + Ammonia + CO2 + NADH + H+ (R01221, EC 1.4.1.27). Catalysed by glycine cleavage system P protein (glycine dehydrogenase) subunit 1: D5F53_12000; glycine cleavage system P protein (glycine dehydrogenase) subunit 2: D5F53_11995; dihydrolipoyl dehydrogenase: lpdA (D5F53_17620), lpdA (D5F53_19025), lpdA (D5F53_33060); glycine cleavage system T protein (aminomethyltransferase): gcvT (D5F53_12005); glycine cleavage system H protein: gcvH (D5F53_12010).
1,4-Dihydroxy-2-naphthoate + all-trans-Polyprenyl diphosphate <=> Demethylmenaquinol. all-trans-Polyprenyl diphosphate + 1,4-Dihydroxy-2-naphthoate <=> Demethylmenaquinol + Diphosphate + CO2 (R10757, EC 2.5.1.74). Catalysed by 1,4-dihydroxy-2-naphthoate polyprenyltransferase: D5F53_03605.
Demethylmenaquinol <=> Menaquinol. Demethylmenaquinol + S-Adenosyl-L-methionine <=> Menaquinol + S-Adenosyl-L-homocysteine (R09736, EC 2.1.1.163). Catalysed by demethylmenaquinone methyltransferase / 2-methoxy-6-polyprenyl-1,4-benzoquinol methylase: D5F53_18660, D5F53_24460.
4-Hydroxybenzoate + all-trans-Polyprenyl diphosphate <=> 4-Hydroxy-3-polyprenylbenzoate. all-trans-Polyprenyl diphosphate + 4-Hydroxybenzoate <=> 4-Hydroxy-3-polyprenylbenzoate + Diphosphate (R05000, EC 2.5.1.39). Catalysed by 4-hydroxybenzoate polyprenyltransferase: D5F53_18655, D5F53_26400.
4-Hydroxy-3-polyprenylbenzoate <=> 2-Polyprenylphenol. 2-Polyprenylphenol + CO2 <=> 4-Hydroxy-3-polyprenylbenzoate (R04985, EC 4.1.1.98). Catalysed by 4-hydroxy-3-polyprenylbenzoate decarboxylase: D5F53_17980; flavin prenyltransferase: D5F53_18650.
2-Methoxy-6-all-trans-polyprenyl-1,4-benzoquinol <=> 5-Methoxy-2-methyl-3-(all-trans-polyprenyl)benzene-1,4-diol. S-Adenosyl-L-methionine + 2-Methoxy-6-all-trans-polyprenyl-1,4-benzoquinol <=> S-Adenosyl-L-homocysteine + 5-Methoxy-2-methyl-3-(all-trans-polyprenyl)benzene-1,4-diol (R09737, EC 2.1.1.201). Catalysed by demethylmenaquinone methyltransferase / 2-methoxy-6-polyprenyl-1,4-benzoquinol methylase: D5F53_18660, D5F53_24460.
D-Fructose 6-phosphate <=> D-Mannose 6-phosphate. D-Mannose 6-phosphate <=> D-Fructose 6-phosphate (R00772, EC 5.3.1.8). Catalysed by mannose-6-phosphate isomerase: D5F53_04210.
D-Mannose 1-phosphate <=> GDP-mannose. GTP + D-Mannose 1-phosphate <=> Diphosphate + GDP-mannose (R00885, EC 2.7.7.13). Catalysed by mannose-1-phosphate guanylyltransferase: D5F53_27980.
Anthraniloyl-CoA <=> 2-Methylquinolin-4-ol. Anthraniloyl-CoA + 2 Malonyl-CoA <=> 2-Methylquinolin-4-ol + 3 CO2 + 3 CoA (R12049, EC 2.3.1.-). Catalysed by acyl carrier protein: D5F53_09045.
Indoleglycerol phosphate <=> Indole. Indoleglycerol phosphate <=> Indole + D-Glyceraldehyde 3-phosphate (R02340, EC 4.2.1.20). Catalysed by tryptophan synthase alpha chain: D5F53_18590; tryptophan synthase beta chain: trpB.
L-Methionine <=> S-Adenosyl-L-methionine. Orthophosphate + Diphosphate + S-Adenosyl-L-methionine <=> ATP + L-Methionine + H2O (R00177, EC 2.5.1.6). Catalysed by S-adenosylmethionine synthetase: D5F53_00440.
L-4-Hydroxyphenylglycine + L-Arginine + L-Serine <=> Nocardicin G. 5 ATP + 3 L-4-Hydroxyphenylglycine + L-Arginine + L-Serine + H2O <=> 5 AMP + 5 Diphosphate + Nocardicin G + L-4-Hydroxyphenylglycyl-L-arginine (R10880). Catalysed by MbtH protein: D5F53_07340.
Fe-coproporphyrin III <=> Heme. Fe-coproporphyrin III + 2 Hydrogen peroxide <=> Heme + 2 CO2 + 4 H2O (R11522, EC 1.3.98.5). Catalysed by hydrogen peroxide-dependent heme synthase: D5F53_02820.
L-Arogenate <=> L-Phenylalanine. L-Arogenate <=> L-Phenylalanine + H2O + CO2 (R00691, EC 4.2.1.51, 4.2.1.91). Catalysed by cyclohexadienyl dehydratase: D5F53_25650; prephenate dehydratase: D5F53_21950.
L-Glutamate + L-Cysteine => gamma-L-Glutamyl-L-cysteine. ATP + L-Glutamate + L-Cysteine <=> ADP + Orthophosphate + gamma-L-Glutamyl-L-cysteine (R00894, EC 6.3.2.2). Catalysed by glutamate---cysteine ligase: gshB (D5F53_14700), gshB (D5F53_32785).
trans,trans-Farnesyl diphosphate <=> di-trans,poly-cis-Undecaprenyl diphosphate. trans,trans-Farnesyl diphosphate + 8 Isopentenyl diphosphate <=> di-trans,poly-cis-Undecaprenyl diphosphate + 8 Diphosphate (R06447, EC 2.5.1.31). Catalysed by undecaprenyl diphosphate synthase: D5F53_09485.
trans,trans-Farnesyl diphosphate <=> all-trans-Heptaprenyl diphosphate. trans,trans-Farnesyl diphosphate + 4 Isopentenyl diphosphate <=> all-trans-Heptaprenyl diphosphate + 4 Diphosphate (R09247, EC 2.5.1.30). Catalysed by heptaprenyl diphosphate synthase component 1: D5F53_18665; heptaprenyl diphosphate synthase component 2: D5F53_18645.
Acyl-carrier protein + Malonyl-CoA <=> Malonyl-[acyl-carrier protein]. Malonyl-CoA + Acyl-carrier protein <=> CoA + Malonyl-[acyl-carrier protein] (R01626, EC 2.3.1.39). Catalysed by [acyl-carrier-protein] S-malonyltransferase: fabD (D5F53_09035).
Acetyl-CoA <=> Malonyl-CoA. ATP + Acetyl-CoA + HCO3- <=> ADP + Orthophosphate + Malonyl-CoA (R00742, EC 6.4.1.2). Catalysed by acetyl-CoA carboxylase, biotin carboxylase subunit: accC (D5F53_19145); acetyl-CoA carboxylase carboxyl transferase subunit alpha: D5F53_05245; acetyl-CoA carboxylase carboxyl transferase subunit beta: D5F53_05240; acetyl-CoA carboxylase biotin carboxyl carrier protein: accB (D5F53_19150).
Acetaldehyde <=> Acetate. Acetaldehyde + NAD+ + H2O <=> Acetate + NADH + H+ (R00710, EC 1.2.1.3). Catalysed by aldehyde dehydrogenase (NAD+): D5F53_02900.
Acetate <=> Acetyl-CoA. ATP + Acetate + CoA <=> AMP + Diphosphate + Acetyl-CoA (R00235, EC 6.2.1.1). Catalysed by acetyl-CoA synthetase: acsA (D5F53_20075).
Propanoyl-CoA + Acetyl-CoA <=> 2-Methylacetoacetyl-CoA. Propanoyl-CoA + Acetyl-CoA <=> CoA + 2-Methylacetoacetyl-CoA (R00927, EC 2.3.1.16). Catalysed by acetyl-CoA acyltransferase: D5F53_28260.
cis-beta-D-Glucosyl-2-hydroxycinnamate <=> cis-2-Hydroxycinnamate. cis-beta-D-Glucosyl-2-hydroxycinnamate + H2O <=> cis-2-Hydroxycinnamate + D-Glucose (R04998, EC 3.2.1.21). Catalysed by beta-glucosidase: D5F53_05815, D5F53_05825, D5F53_12420, D5F53_15730, D5F53_20285, bglX (D5F53_27115), D5F53_27585, D5F53_28090, D5F53_32040.
Malonyl-CoA <=> Dodecanoyl-[acyl-carrier protein]. Malonyl-CoA + Acetyl-CoA <=> Dodecanoyl-[acyl-carrier protein] (R11671). Catalysed by 3-oxoacyl-[acyl-carrier protein] reductase: D5F53_02760, D5F53_04960, D5F53_05470, fabG (D5F53_09040), D5F53_09670, D5F53_11345, D5F53_11785, D5F53_12860, D5F53_16205, D5F53_28310, D5F53_31075; [acyl-carrier-protein] S-malonyltransferase: fabD.
Glycerone phosphate <=> sn-Glycerol 1-phosphate. sn-Glycerol 1-phosphate + NAD+ <=> Glycerone phosphate + NADH + H+ (R05679, EC 1.1.1.261). Catalysed by glycerol-1-phosphate dehydrogenase [NAD(P)+]: D5F53_25660.
sn-Glycerol 1-phosphate <=> Heptaprenylglyceryl phosphate. sn-Glycerol 1-phosphate + all-trans-Heptaprenyl diphosphate <=> Heptaprenylglyceryl phosphate + Diphosphate (R12699, EC 2.5.1.-). Catalysed by heptaprenylglyceryl phosphate synthase: D5F53_00865.
Heptaprenylglycerol <=> Diacetylheptaprenylglycerol. Heptaprenylglycerol + 2 Acetyl-CoA <=> Diacetylheptaprenylglycerol + 2 CoA (R12701, EC 2.3.1.-). Catalysed by heptaprenylglycerol acetyltransferase: D5F53_28845.
Glycerone phosphate <=> sn-Glycerol 1-phosphate. sn-Glycerol 1-phosphate + NADP+ <=> Glycerone phosphate + NADPH + H+ (R05680, EC 1.1.1.261). Catalysed by glycerol-1-phosphate dehydrogenase [NAD(P)+]: D5F53_25660.
Pyruvate <=> Phosphoenolpyruvate. ATP + Pyruvate <=> ADP + Phosphoenolpyruvate (R00200, EC 2.7.1.40). Catalysed by pyruvate kinase: pyk (D5F53_05250), pyk (D5F53_23840).
Pyruvate <=> Acetyl-CoA. Pyruvate + CoA + NAD+ <=> Acetyl-CoA + CO2 + NADH + H+ (R00209, EC 1.2.1.104). Catalysed by pyruvate dehydrogenase E1 component subunit alpha: pdhA (D5F53_17635); pyruvate dehydrogenase E1 component subunit beta: D5F53_17630; dihydrolipoyl dehydrogenase: lpdA; pyruvate dehydrogenase E2 component (dihydrolipoyllysine-residue acetyltransferase): D5F53_17625.
Pyruvate <=> Acetyl-CoA. 2 Reduced ferredoxin + Acetyl-CoA + CO2 + 2 H+ <=> 2 Oxidized ferredoxin + Pyruvate + CoA (R01196, EC 1.2.7.1). Catalysed by pyruvate ferredoxin oxidoreductase alpha subunit: D5F53_24495; pyruvate ferredoxin oxidoreductase gamma subunit: D5F53_24500.
4-Coumarate <=> 4-Hydroxystyrene. 4-Coumarate <=> 4-Hydroxystyrene + CO2 (R02952, EC 4.1.1.102). Catalysed by flavin prenyltransferase: D5F53_18650.
Dopamine <=> 3,4-Dihydroxyphenylacetaldehyde. Dopamine + H2O + Oxygen <=> 3,4-Dihydroxyphenylacetaldehyde + Ammonia + Hydrogen peroxide (R04300, EC 1.4.3.4). Catalysed by monoamine oxidase: D5F53_26085.
L-Tyrosine <=> 3-(4-Hydroxyphenyl)pyruvate. L-Tyrosine + 2-Oxoglutarate <=> 3-(4-Hydroxyphenyl)pyruvate + L-Glutamate (R00734, EC 2.6.1.9). Catalysed by histidinol-phosphate aminotransferase: D5F53_16800, D5F53_18585.
Dimethylallyl diphosphate <=> tRNA containing 6-isopentenyladenosine. Dimethylallyl diphosphate + tRNA adenine <=> Diphosphate + tRNA containing 6-isopentenyladenosine (R01122, EC 2.5.1.75). Catalysed by tRNA dimethylallyltransferase: miaA (D5F53_17885).
Dimethylallyl diphosphate <=> 1-Hydroxy-2-methyl-2-butenyl 4-diphosphate. Dimethylallyl diphosphate + 2 Oxidized ferredoxin + H2O <=> 1-Hydroxy-2-methyl-2-butenyl 4-diphosphate + 2 Reduced ferredoxin + 2 H+ (R08210, EC 1.17.7.4). Catalysed by 4-hydroxy-3-methylbut-2-en-1-yl diphosphate reductase: D5F53_04535.
3-[(1-Carboxyvinyl)oxy]benzoate <=> 6-Amino-6-deoxyfutalosine. S-Adenosyl-L-methionine + 3-[(1-Carboxyvinyl)oxy]benzoate + H2O <=> 6-Amino-6-deoxyfutalosine + L-Methionine + HCO3- (R10667, EC 2.5.1.120). Catalysed by aminodeoxyfutalosine synthase: mqnE (D5F53_02780).
Dehypoxanthine futalosine <=> Cyclic dehypoxanthine futalosine. Dehypoxanthine futalosine + S-Adenosyl-L-methionine <=> Cyclic dehypoxanthine futalosine + 5'-Deoxyadenosine + L-Methionine (R08588, EC 1.21.98.1). Catalysed by cyclic dehypoxanthinyl futalosine synthase: mqnC (D5F53_04480).
Cyclic dehypoxanthine futalosine <=> 1,4-Dihydroxy-6-naphthoate. Cyclic dehypoxanthine futalosine <=> 1,4-Dihydroxy-6-naphthoate + Glycerone (R08589, EC 4.1.99.29). Catalysed by 5,8-dihydroxy-2-naphthoate synthase: D5F53_22710.
Menaquinone <=> Menaquinol. Menaquinone + H+ + NADH <=> Menaquinol + NAD+ (R02964, EC 1.6.5.2). Catalysed by NAD(P)H dehydrogenase (quinone): D5F53_31670.
Futalosine <=> Dehypoxanthine futalosine. Futalosine + H2O <=> Dehypoxanthine futalosine + Hypoxanthine (R08587, EC 3.2.2.26). Catalysed by futalosine hydrolase: D5F53_22705.
Isochorismate <=> (2S,3S)-2,3-Dihydro-2,3-dihydroxybenzoate. Isochorismate + H2O <=> (2S,3S)-2,3-Dihydro-2,3-dihydroxybenzoate + Pyruvate (R03037, EC 3.3.2.1). Catalysed by bifunctional isochorismate lyase / aryl carrier protein: D5F53_07330.
(2S,3S)-2,3-Dihydro-2,3-dihydroxybenzoate <=> 2,3-Dihydroxybenzoate. (2S,3S)-2,3-Dihydro-2,3-dihydroxybenzoate + NAD+ <=> 2,3-Dihydroxybenzoate + NADH + H+ (R01505, EC 1.3.1.28). Catalysed by 2,3-dihydro-2,3-dihydroxybenzoate dehydrogenase: D5F53_07315.
2,3-Dihydroxybenzoate <=> Enterochelin. 6 ATP + 3 2,3-Dihydroxybenzoate + 3 L-Serine <=> Enterochelin + 6 AMP + 6 Diphosphate (R07644, EC 6.3.2.14). Catalysed by bifunctional isochorismate lyase / aryl carrier protein: D5F53_07330; 2,3-dihydroxybenzoate---[aryl-carrier protein] ligase: D5F53_07325.
Phylloquinol <=> Phylloquinone. Phylloquinone + NADH + H+ <=> Phylloquinol + NAD+ (R03816, EC 1.6.5.2). Catalysed by NAD(P)H dehydrogenase (quinone): D5F53_31670.
2-Oxoglutarate <=> Succinyl-CoA. 2-Oxoglutarate + CoA + NAD+ <=> Succinyl-CoA + CO2 + NADH + H+ (R08549, EC 1.2.1.105). Catalysed by 2-oxoglutarate dehydrogenase E1 component: D5F53_10170; dihydrolipoyl dehydrogenase: lpdA; 2-oxoglutarate dehydrogenase E2 component (dihydrolipoamide succinyltransferase): odhB (D5F53_10175).
L-Glutamate <=> 2-Oxoglutarate. 2 L-Glutamate + NADP+ <=> L-Glutamine + 2-Oxoglutarate + NADPH + H+ (R00114, EC 1.4.1.13). Catalysed by glutamate synthase (NADPH) large chain: D5F53_03330; glutamate synthase (NADPH) small chain: D5F53_17605.
L-Glutamate <=> L-Glutamyl 5-phosphate. ATP + L-Glutamate <=> ADP + L-Glutamyl 5-phosphate (R00239, EC 2.7.2.11). Catalysed by glutamate 5-kinase: D5F53_18315.
L-Glutamate <=> N-Acetyl-L-glutamate. Acetyl-CoA + L-Glutamate <=> CoA + N-Acetyl-L-glutamate (R00259, EC 2.3.1.1). Catalysed by amino-acid N-acetyltransferase: D5F53_20975; glutamate N-acetyltransferase / amino-acid N-acetyltransferase: argJ (D5F53_00610).
N-Acetyl-L-glutamate <=> N-Acetyl-L-glutamate 5-phosphate. ATP + N-Acetyl-L-glutamate <=> ADP + N-Acetyl-L-glutamate 5-phosphate (R02649, EC 2.7.2.8). Catalysed by acetylglutamate kinase: argB (D5F53_00615).
L-Glutamate + L-Aspartate 4-semialdehyde <=> 2-Oxoglutarate + L-2,4-Diaminobutanoate (R06977, EC 2.6.1.76). Catalysed by diaminobutyrate-2-oxoglutarate transaminase: ectB (D5F53_01660).
Uroporphyrinogen I <=> Coproporphyrinogen I. Uroporphyrinogen I <=> Coproporphyrinogen I + 4 CO2 (R04972, EC 4.1.1.37). Catalysed by uroporphyrinogen decarboxylase: hemE.
Coproporphyrinogen III <=> Coproporphyrin III. Coproporphyrinogen III + 3 Oxygen <=> Coproporphyrin III + 3 Hydrogen peroxide (R04178, EC 1.3.3.15). Catalysed by protoporphyrinogen/coproporphyrinogen III oxidase: D5F53_11080.
Protoporphyrin <=> Magnesium protoporphyrin. ATP + Protoporphyrin + Magnesium cation + H2O <=> ADP + Orthophosphate + Magnesium protoporphyrin + 2 H+ (R03877, EC 6.6.1.1). Catalysed by magnesium chelatase subunit D: D5F53_15500; magnesium chelatase subunit I: D5F53_15505.
Heme <=> Heme O. Heme + H2O + trans,trans-Farnesyl diphosphate <=> Heme O + Diphosphate (R07411, EC 2.5.1.141). Catalysed by heme o synthase: D5F53_02665.
Heme O <=> Heme A. Heme O + H2O + 2 Acceptor <=> Heme A + 2 Reduced acceptor (R07412, EC 1.17.99.9). Catalysed by heme a synthase: D5F53_02735.
Heme <=> 5-Oxo-delta-bilirubin. Heme + 5 Reduced acceptor + 4 Oxygen <=> 5-Oxo-delta-bilirubin + Fe2+ + Formaldehyde + 5 Acceptor + 4 H2O (R10468, EC 1.14.99.48). Catalysed by heme oxygenase (staphylobilin-producing): D5F53_17200, D5F53_31640.
3-Phospho-D-glycerate <=> 3-Phospho-D-glyceroyl phosphate. ATP + 3-Phospho-D-glycerate <=> ADP + 3-Phospho-D-glyceroyl phosphate (R01512, EC 2.7.2.3). Catalysed by phosphoglycerate kinase: pgk (D5F53_28575).
3-Phospho-D-glycerate <=> 3-Phosphonooxypyruvate. 3-Phospho-D-glycerate + NAD+ <=> 3-Phosphonooxypyruvate + NADH + H+ (R01513, EC 1.1.1.95). Catalysed by D-3-phosphoglycerate dehydrogenase / 2-oxoglutarate reductase: D5F53_12330, D5F53_18805.
L-Serine <=> Pyruvate. L-Serine <=> Pyruvate + Ammonia (R00220, EC 4.3.1.17, 4.3.1.19). Catalysed by L-serine dehydratase: sdaAA (D5F53_26975), sdaAB (D5F53_26980); threonine dehydratase: D5F53_24740.
L-Serine <=> O-Phospho-L-serine. O-Phospho-L-serine + H2O <=> L-Serine + Orthophosphate (R00582, EC 3.1.3.3). Catalysed by phosphoserine phosphatase: D5F53_17795.
O-Phospho-L-serine <=> 3-Phosphonooxypyruvate. O-Phospho-L-serine + 2-Oxoglutarate <=> 3-Phosphonooxypyruvate + L-Glutamate (R04173, EC 2.6.1.52). Catalysed by phosphoserine aminotransferase: serC (D5F53_04605).
L-Cystathionine <=> L-Homocysteine. L-Cystathionine + H2O <=> L-Homocysteine + Ammonia + Pyruvate (R01286, EC 4.4.1.13). Catalysed by cysteine-S-conjugate beta-lyase: D5F53_04475; cysteine-S-conjugate beta-lyase: D5F53_22635, D5F53_23745.
L-Homocysteine <=> L-Methionine. 5-Methyltetrahydrofolate + L-Homocysteine <=> Tetrahydrofolate + L-Methionine (R00946, EC 2.1.1.13). Catalysed by 5-methyltetrahydrofolate--homocysteine methyltransferase: metH (D5F53_17780); methionine synthase / methylenetetrahydrofolate reductase (NADH): D5F53_19950.
2-(2'-Methylthio)ethylmalic acid <=> 3-(2'-Methylthio)ethylmalic acid (R08620, EC 4.2.1.170). Catalysed by 3-isopropylmalate/(R)-2-methylmalate dehydratase large subunit: leuC.
2-Oxo-5-methylthiopentanoic acid <=> Homomethionine. 2-Oxo-5-methylthiopentanoic acid + L-Amino acid <=> Homomethionine + 2-Oxo acid (R08622, EC 2.6.1.-). Catalysed by branched-chain amino acid aminotransferase: ilvE, D5F53_31250.
L-Homocysteine <=> L-Methionine. 5-Methyltetrahydropteroyltri-L-glutamate + L-Homocysteine <=> Tetrahydropteroyltri-L-glutamate + L-Methionine (R04405, EC 2.1.1.14). Catalysed by 5-methyltetrahydropteroyltriglutamate--homocysteine methyltransferase: metE (D5F53_16540).
D-Glycerate <=> 2-Phospho-D-glycerate. D-Glycerate + ATP <=> 2-Phospho-D-glycerate + ADP (R08572, EC 2.7.1.165). Catalysed by glycerate 2-kinase: D5F53_31440.
2-Phospho-D-glycerate <=> Phosphoenolpyruvate. 2-Phospho-D-glycerate <=> Phosphoenolpyruvate + H2O (R00658, EC 4.2.1.11). Catalysed by enolase 1/2/3: D5F53_28560.
2-Phospho-D-glycerate <=> 3-Phospho-D-glycerate (R01518, EC 5.4.2.11, 5.4.2.12). Catalysed by 2,3-bisphosphoglycerate-dependent phosphoglycerate mutase: D5F53_08715, D5F53_12110, D5F53_24130; 2,3-bisphosphoglycerate-independent phosphoglycerate mutase: D5F53_28565.
Ammonia <=> L-Glutamine. L-Glutamine + H2O <=> L-Glutamate + Ammonia (R00256, EC 3.5.1.2, 6.3.5.5). Catalysed by glutaminase: glsA (D5F53_16470); carbamoyl-phosphate synthase large subunit: D5F53_20420; carbamoyl-phosphate synthase small subunit: D5F53_20425; phosphoribosylformylglycinamidine synthase subunit PurQ / glutaminase: purQ (D5F53_24870).
L-Proline <=> (S)-1-Pyrroline-5-carboxylate. L-Proline + NAD+ <=> (S)-1-Pyrroline-5-carboxylate + NADH + H+ (R01248, EC 1.5.1.2). Catalysed by pyrroline-5-carboxylate reductase: proC (D5F53_18325).
L-Proline <=> (S)-1-Pyrroline-5-carboxylate. L-Proline + NADP+ <=> (S)-1-Pyrroline-5-carboxylate + NADPH + H+ (R01251, EC 1.5.1.2). Catalysed by pyrroline-5-carboxylate reductase: proC.
L-Proline <=> (S)-1-Pyrroline-5-carboxylate. L-Proline + Quinone <=> (S)-1-Pyrroline-5-carboxylate + Hydroquinone (R01253, EC 1.5.5.2). Catalysed by proline dehydrogenase: D5F53_22930, D5F53_27400.
ATP + Glycerol <=> ADP + sn-Glycerol 3-phosphate (R00847, EC 2.7.1.30). Catalysed by glycerol kinase: glpK (D5F53_08810).
Links Glycerol and Glycerone. Glycerol + NAD+ <=> Glycerone + NADH + H+ (R01034, EC 1.1.1.6). Catalysed by glycerol dehydrogenase: D5F53_07725.
Links D-Glyceraldehyde and D-Glycerate. D-Glyceraldehyde + NAD+ + H2O <=> D-Glycerate + NADH + H+ (R01752, EC 1.2.1.3). Catalysed by aldehyde dehydrogenase (NAD+): D5F53_02900.
Links Triacylglycerol and 1,2-Diacyl-sn-glycerol. Triacylglycerol + H2O <=> 1,2-Diacyl-sn-glycerol + Fatty acid (R02250, EC 3.1.1.3). Catalysed by triacylglycerol lipase: D5F53_07890.
CDP-diacylglycerol <=> Phosphatidylserine. CDP-diacylglycerol + L-Serine <=> CMP + Phosphatidylserine (R01800, EC 2.7.8.8). Catalysed by CDP-diacylglycerol---serine O-phosphatidyltransferase: pssA (D5F53_01000).
Phosphatidylserine <=> Phosphatidylethanolamine. Phosphatidylserine <=> Phosphatidylethanolamine + CO2 (R02055, EC 4.1.1.65). Catalysed by phosphatidylserine decarboxylase: psd (D5F53_03000).
Phosphatidate <=> CDP-diacylglycerol. CTP + Phosphatidate <=> Diphosphate + CDP-diacylglycerol (R01799, EC 2.7.7.41). Catalysed by phosphatidate cytidylyltransferase: D5F53_09490, D5F53_30735.

Name of this pathway: Biosynthesis of secondary metabolites - Paenibacillus lautus
KEGG pathway plw01110
